# Cardiolipin Biosynthesis CL(i-15:0/i-15:0/i-16:0/a-21:0) (PW451759)

Organism: Homo sapiens
Category: Metabolic

## Summary
Cardiolipin (CL) is an important component of the inner mitochondrial membrane where it constitutes about 20% of the total lipid composition. It is essential for the optimal function of numerous enzymes that are involved in mitochondrial energy metabolism (Wikipedia). Cardiolipin biosynthesis occurs mainly in the mitochondria, but there also exists an alternative synthesis route for CDP-diacylglycerol that takes place in the endoplasmic reticulum. This second route may supplement this pathway. All membrane-localized enzymes are coloured dark green in the image. First, dihydroxyacetone phosphate (or glycerone phosphate) from glycolysis is used by the cytosolic enzyme glycerol-3-phosphate dehydrogenase [NAD(+)] to synthesize sn-glycerol 3-phosphate. Second, the mitochondrial outer membrane enzyme glycerol-3-phosphate acyltransferase esterifies an acyl-group to the sn-1 position of sn-glycerol 3-phosphate to form 1-acyl-sn-glycerol 3-phosphate (lysophosphatidic acid or LPA). Third, the enzyme 1-acyl-sn-glycerol-3-phosphate acyltransferase converts LPA into phosphatidic acid (PA or 1,2-diacyl-sn-glycerol 3-phosphate) by esterifying an acyl-group to the sn-2 position of the glycerol backbone. PA is then transferred to the inner mitochondrial membrane to continue cardiolipin synthesis. Fourth, magnesium-dependent phosphatidate cytidylyltransferase catalyzes the conversion of PA into CDP-diacylglycerol. Fifth, CDP-diacylglycerol--glycerol-3-phosphate 3-phosphatidyltransferase synthesizes phosphatidylglycerophosphate (PGP). Sixth, phosphatidylglycerophosphatase and protein-tyrosine phosphatase dephosphorylates PGP to form phosphatidylglycerol (PG). Last, cardiolipin synthase catalyzes the synthesis of cardiolipin by transferring a phosphatidyl group from a second CDP-diacylglycerol to PG. It requires a divalent metal cation cofactor.

## Proteins
Glycerol-3-phosphate dehydrogenase [NAD(+)], cytoplasmic (GPD1, P21695); 1-Acyl-sn-glycerol-3-phosphate acyltransferase epsilon (AGPAT5, Q9NUQ2); Phosphatidate cytidylyltransferase 2 (CDS2, O95674); CDP-diacylglycerol--glycerol-3-phosphate 3-phosphatidyltransferase, mitochondrial (PGS1, Q32NB8); Phosphatidylglycerophosphatase and protein-tyrosine phosphatase 1 (PTPMT1, Q8WUK0); Cardiolipin synthase (CRLS1, Q9UJA2); Glycerol-3-phosphate acyltransferase

## Genes in the diagram
GPAM

## Metabolites
CDP-DG(i-15:0/i-15:0); CDP-DG(i-16:0/a-21:0); Coenzyme A; Cytidine monophosphate; Cytidine triphosphate; Dihydroxyacetone phosphate; Glycerol 3-phosphate; Hydrogen Ion; Isopentadecanoyl-CoA; LysoPA(i-15:0/0:0); NAD; NADH; PA(i-15:0/i-15:0); PG(16:0/16:0); Phosphate; Pyrophosphate; Water

## Reactions among these elements
1. Dihydroxyacetone phosphate + NADH => Glycerol 3-phosphate + NAD; catalysed by Glycerol-3-phosphate dehydrogenase [NAD(+)], cytoplasmic (GPD1)
2. Isopentadecanoyl-CoA + Glycerol 3-phosphate => Coenzyme A + LysoPA(i-15:0/0:0); catalysed by Glycerol-3-phosphate acyltransferase

## References
PMID 16678169, PMID 21173190, PMID 22409430, PMID 18238778, PMID 16460752